A KEGG organism pathway
Organism: Flavobacterium sediminilitoris (Prokaryotes > Bacteria > Bacteroidota > Flavobacterium) (part 5 of 6)
Genes are placed on KEGG's reference pathway by orthology. The organism may not use every step.

## Further reactions
- GTP <=> (8S)-3',8-Cyclo-7,8-dihydroguanosine 5'-triphosphate. GTP + S-Adenosyl-L-methionine + Reduced acceptor <=> (8S)-3',8-Cyclo-7,8-dihydroguanosine 5'-triphosphate + 5'-Deoxyadenosine + L-Methionine + Acceptor (R09394, EC 4.1.99.22). Catalysed by GTP 3',8-cyclase: moaA (LXD69_15850).
- Precursor Z <=> Molybdopterin. Precursor Z + 2 Thiocarboxy-[sulfur-carrier protein] <=> Molybdopterin + 2 Sulfur-carrier protein (R09395, EC 2.8.1.12). Catalysed by molybdopterin synthase catalytic subunit: LXD69_15860.
- Adenylated molybdopterin <=> Molybdoenzyme molybdenum cofactor. Adenylated molybdopterin + Molybdate <=> Molybdoenzyme molybdenum cofactor + AMP + H2O (R09735, EC 2.10.1.1). Catalysed by molybdopterin molybdotransferase: LXD69_15890.
- L-Serine <=> Pyruvate. L-Serine <=> Pyruvate + Ammonia (R00220, EC 4.3.1.17, 4.3.1.19). Catalysed by L-serine dehydratase: LXD69_15220; threonine dehydratase: ilvA.
- 8-Amino-7-(carboxyamino)nonanoate <=> Dethiobiotin. 8-Amino-7-(carboxyamino)nonanoate + ATP <=> Dethiobiotin + ADP + Orthophosphate (R12934, EC 6.3.3.3). Catalysed by dethiobiotin synthetase: bioD.
- UDP-2-acetamido-2-deoxy-alpha-D-ribo-hex-3-uluronate <=> UDP-2-acetamido-3-amino-2,3-dideoxy-alpha-D-glucuronate. UDP-2-acetamido-2-deoxy-alpha-D-ribo-hex-3-uluronate + L-Glutamate <=> UDP-2-acetamido-3-amino-2,3-dideoxy-alpha-D-glucuronate + 2-Oxoglutarate (R10141, EC 2.6.1.98). Catalysed by UDP-2-acetamido-2-deoxy-ribo-hexuluronate aminotransferase: LXD69_02650.
- (S)-Malate <=> Pyruvate + CO2. (S)-Malate + NADP+ <=> Pyruvate + CO2 + NADPH + H+ (R00216, EC 1.1.1.40). Catalysed by malate dehydrogenase (oxaloacetate-decarboxylating)(NADP+): LXD69_07735.
- UDP-alpha-D-galactose <=> UDP-glucose. UDP-glucose <=> UDP-alpha-D-galactose (R00291, EC 5.1.3.2). Catalysed by UDP-glucose 4-epimerase: galE (LXD69_02645).
- 1-Acyl-sn-glycerol 3-phosphate <=> Phosphatidate. Phosphatidate + CoA <=> 1-Acyl-sn-glycerol 3-phosphate + Acyl-CoA (R02241, EC 2.3.1.51). Catalysed by 1-acyl-sn-glycerol-3-phosphate acyltransferase: LXD69_05425, LXD69_05555.
- Canthaxanthin <=> Phoenicoxanthin. Canthaxanthin + 2 Reduced ferredoxin + H+ + Oxygen <=> Phoenicoxanthin + 2 Oxidized ferredoxin + H2O (R07568, EC 1.14.15.24). Catalysed by beta-carotene 3-hydroxylase: LXD69_00475.
- Phoenicoxanthin <=> Astaxanthin. Phoenicoxanthin + 2 Reduced ferredoxin + H+ + Oxygen <=> Astaxanthin + 2 Oxidized ferredoxin + H2O (R07572, EC 1.14.15.24). Catalysed by beta-carotene 3-hydroxylase: LXD69_00475.
- 1,6-Anhydro-N-acetyl-beta-muramate <=> N-Acetylmuramic acid 6-phosphate. ATP + 1,6-Anhydro-N-acetyl-beta-muramate + H2O <=> ADP + N-Acetylmuramic acid 6-phosphate (R12755, EC 2.7.1.170). Catalysed by anhydro-N-acetylmuramic acid kinase: LXD69_03305.
- Prephenate <=> 3-(4-Hydroxyphenyl)pyruvate. Prephenate + NAD+ <=> 3-(4-Hydroxyphenyl)pyruvate + CO2 + NADH + H+ (R01728, EC 1.3.1.12). Catalysed by prephenate dehydrogenase: LXD69_03555.
- alpha-D-Glucose 6-phosphate <=> D-Glucose 1-phosphate. D-Glucose 1-phosphate <=> alpha-D-Glucose 6-phosphate (R00959, EC 5.4.2.2). Catalysed by phosphoglucomutase: LXD69_09830.
- L-Ornithine <=> D-Ornithine (R00672, EC 5.1.1.12). Catalysed by ornithine racemase: LXD69_16075.
- L-Arogenate <=> L-Phenylalanine. L-Arogenate <=> L-Phenylalanine + H2O + CO2 (R00691, EC 4.2.1.51). Catalysed by prephenate dehydratase: LXD69_03565.
- L-Glutamate 5-semialdehyde <=> L-Glutamate. L-Glutamate 5-semialdehyde + NADP+ + H2O <=> L-Glutamate + NADPH + H+ (R13148, EC 1.2.1.88). Catalysed by 1-pyrroline-5-carboxylate dehydrogenase: pruA (LXD69_02515).
- D-Glucose 1-phosphate <=> D-Glucose 6-phosphate (R08639, EC 5.4.2.2). Catalysed by phosphoglucomutase: LXD69_09830.
- Hexadecanoic acid <=> Palmitoyl-CoA. ATP + Hexadecanoic acid + CoA <=> AMP + Palmitoyl-CoA + Diphosphate (R01280, EC 6.2.1.3). Catalysed by long-chain-fatty-acid---CoA ligase: LXD69_12920.
- D-Ribose 5-phosphate <=> 5-Phospho-alpha-D-ribose 1-diphosphate. ATP + D-Ribose 5-phosphate <=> AMP + 5-Phospho-alpha-D-ribose 1-diphosphate (R01049, EC 2.7.6.1). Catalysed by ribose-phosphate pyrophosphokinase: LXD69_04150, prs (LXD69_04565).
- 2-Oxoadipate <=> Glutaryl-CoA. 2-Oxoadipate + CoA + NAD+ <=> Glutaryl-CoA + CO2 + NADH + H+ (R01933, EC 1.2.1.-). Catalysed by dihydrolipoyl dehydrogenase: lpdA; 2-oxoglutarate dehydrogenase E2 component (dihydrolipoamide succinyltransferase): odhB, LXD69_10555.
- Malonyl-[acyl-carrier protein] + Hexadecanoyl-[acp] <=> 3-Oxostearoyl-[acp]. Hexadecanoyl-[acp] + Malonyl-[acyl-carrier protein] <=> 3-Oxostearoyl-[acp] + Acyl-carrier protein + CO2 (R07762, EC 2.3.1.179). Catalysed by 3-oxoacyl-[acyl-carrier-protein] synthase II: fabF.
- 3-Oxostearoyl-[acp] <=> (3R)-3-Hydroxyoctadecanoyl-[acyl-carrier protein]. 3-Oxostearoyl-[acp] + NADPH + H+ <=> (3R)-3-Hydroxyoctadecanoyl-[acyl-carrier protein] + NADP+ (R07763, EC 1.1.1.100). Catalysed by 3-oxoacyl-[acyl-carrier protein] reductase: fabG.
- (2E)-Octadecenoyl-[acp] <=> Octadecanoyl-[acyl-carrier protein]. (2E)-Octadecenoyl-[acp] + NADH + H+ <=> Octadecanoyl-[acyl-carrier protein] + NAD+ (R07765, EC 1.3.1.9). Catalysed by enoyl-[acyl-carrier protein] reductase I: LXD69_11135; enoyl-[acyl-carrier protein] reductase II: LXD69_12205.
- Links beta-Carotene and Zeaxanthin. beta-Carotene + 4 Reduced ferredoxin + 2 H+ + 2 Oxygen <=> Zeaxanthin + 4 Oxidized ferredoxin + 2 H2O (R09747, EC 1.14.15.24). Catalysed by beta-carotene 3-hydroxylase: LXD69_00475.
- Acyl-carrier protein <=> Pantetheine 4'-phosphate. Acyl-carrier protein + H2O <=> Pantetheine 4'-phosphate + Apo-[acyl-carrier protein] (R01623, EC 3.1.4.14). Catalysed by acyl carrier protein phosphodiesterase: LXD69_16295.
- Hexadecanoyl-[acp] <=> Hexadecenoyl-[acyl-carrier protein]. Hexadecanoyl-[acp] + 2 Reduced ferredoxin + Oxygen + 2 H+ <=> Hexadecenoyl-[acyl-carrier protein] + 2 Oxidized ferredoxin + 2 H2O (R08161, EC 1.14.19.2). Catalysed by acyl-[acyl-carrier protein] desaturase: LXD69_05550.
- Acetoacetyl-CoA <=> Acetoacetate. Succinyl-CoA + Acetoacetate <=> Succinate + Acetoacetyl-CoA (R00410, EC 2.8.3.5). Catalysed by 3-oxoacid CoA-transferase subunit A: LXD69_06455; 3-oxoacid CoA-transferase subunit B: LXD69_06460.
- Acetoacetyl-CoA <=> (S)-3-Hydroxybutanoyl-CoA. (S)-3-Hydroxybutanoyl-CoA + NADP+ <=> Acetoacetyl-CoA + NADPH + H+ (R01976, EC 1.1.1.157). Catalysed by 3-hydroxybutyryl-CoA dehydrogenase: LXD69_16225.
- Crotonoyl-CoA <=> Butanoyl-CoA. Butanoyl-CoA + NAD+ <=> Crotonoyl-CoA + NADH + H+ (R01171, EC 1.3.1.44). Catalysed by enoyl-[acyl-carrier protein] reductase / trans-2-enoyl-CoA reductase (NAD+): LXD69_11130.
- Propanoyl-CoA <=> 2-Methylacetoacetyl-CoA. Propanoyl-CoA + Acetyl-CoA <=> CoA + 2-Methylacetoacetyl-CoA (R00927, EC 2.3.1.16). Catalysed by acetyl-CoA acyltransferase: LXD69_12905.
- L-Glutamate <=> L-Glutamine. L-Glutamine + H2O <=> L-Glutamate + Ammonia (R00256, EC 3.5.1.2, 6.3.5.5). Catalysed by glutaminase: LXD69_12370; carbamoyl-phosphate synthase large subunit: carB; carbamoyl-phosphate synthase small subunit: carA.
- 2-Oxoglutaramate <=> 2-Oxoglutarate. 2-Oxoglutaramate + H2O <=> 2-Oxoglutarate + Ammonia (R00269, EC 3.5.1.3). Catalysed by omega-amidase: LXD69_04245.
- L-Glutamate <=> D-Glutamate (R00260, EC 5.1.1.3). Catalysed by glutamate racemase: murI (LXD69_07875).
- L-Glutamate <=> (S)-1-Pyrroline-5-carboxylate. (S)-1-Pyrroline-5-carboxylate + NAD+ + 2 H2O <=> L-Glutamate + NADH + H+ (R00707, EC 1.2.1.88). Catalysed by 1-pyrroline-5-carboxylate dehydrogenase: pruA.
- 2-Oxoglutarate <=> L-Glutamate. L-Glutamate + NAD+ + H2O <=> 2-Oxoglutarate + Ammonia + NADH + H+ (R00243, EC 1.4.1.3). Catalysed by glutamate dehydrogenase (NAD(P)+): LXD69_07715.
- Glycine + 2-Oxoglutarate <=> Glyoxylate + L-Glutamate. Glycine + H2O + Oxygen <=> Glyoxylate + Ammonia + Hydrogen peroxide (R00366, EC 1.4.3.3). Catalysed by D-amino-acid oxidase: LXD69_00715.
- (4R)-4-Hydroxy-2-oxoglutarate <=> L-erythro-4-Hydroxyglutamate. L-erythro-4-Hydroxyglutamate + 2-Oxoglutarate <=> (4R)-4-Hydroxy-2-oxoglutarate + L-Glutamate (R05052, EC 2.6.1.1). Catalysed by aspartate aminotransferase: LXD69_02530, LXD69_16790.
- L-erythro-4-Hydroxyglutamate <=> L-1-Pyrroline-3-hydroxy-5-carboxylate. L-1-Pyrroline-3-hydroxy-5-carboxylate + NAD+ + 2 H2O <=> L-erythro-4-Hydroxyglutamate + NADH + H+ (R04444, EC 1.2.1.88). Catalysed by 1-pyrroline-5-carboxylate dehydrogenase: pruA.
- L-erythro-4-Hydroxyglutamate <=> L-1-Pyrroline-3-hydroxy-5-carboxylate. L-1-Pyrroline-3-hydroxy-5-carboxylate + NADP+ + 2 H2O <=> L-erythro-4-Hydroxyglutamate + NADPH + H+ (R04445, EC 1.2.1.88). Catalysed by 1-pyrroline-5-carboxylate dehydrogenase: pruA.
- L-erythro-4-Hydroxyglutamate <=> L-4-Hydroxyglutamate semialdehyde. L-erythro-4-Hydroxyglutamate + NADH + H+ <=> L-4-Hydroxyglutamate semialdehyde + NAD+ + H2O (R05051, EC 1.2.1.88). Catalysed by 1-pyrroline-5-carboxylate dehydrogenase: pruA.
- Glycine <=> L-2-Amino-3-oxobutanoic acid. Acetyl-CoA + Glycine <=> CoA + L-2-Amino-3-oxobutanoic acid (R00371, EC 2.3.1.29). Catalysed by glycine C-acetyltransferase: kbl (LXD69_04330), LXD69_12435.
- Glycine <=> L-Threonine. L-Threonine <=> Glycine + Acetaldehyde (R00751, EC 4.1.2.48). Catalysed by threonine aldolase: LXD69_16825.
- alpha-Aminopropiononitrile <=> Alanine. alpha-Aminopropiononitrile + 2 H2O <=> Alanine + Ammonia (R03542, EC 3.5.5.1). Catalysed by nitrilase: LXD69_00055, LXD69_15390.
- gamma-Amino-gamma-cyanobutanoate <=> Glutamate. gamma-Amino-gamma-cyanobutanoate + 2 H2O <=> Glutamate + Ammonia (R01887, EC 3.5.5.1). Catalysed by nitrilase: LXD69_00055, LXD69_15390.
- Acetate <=> Acetyl adenylate. ATP + Acetate <=> Diphosphate + Acetyl adenylate (R00316, EC 6.2.1.1). Catalysed by acetyl-CoA synthetase: acs.
- Acetyl adenylate <=> Acetyl-CoA. Acetyl adenylate + CoA <=> AMP + Acetyl-CoA (R00236, EC 6.2.1.1). Catalysed by acetyl-CoA synthetase: acs.
- Acetaldehyde <=> Acetate. Acetaldehyde + NADP+ + H2O <=> Acetate + NADPH + H+ (R00711, EC 1.2.1.-). Catalysed by aldehyde dehydrogenase: LXD69_14840.
- alpha-D-Ribose 1,2-cyclic phosphate 5-phosphate <=> D-Ribose 1,5-bisphosphate. alpha-D-Ribose 1,2-cyclic phosphate 5-phosphate + H2O <=> D-Ribose 1,5-bisphosphate (R10205, EC 3.1.4.55). Catalysed by phosphoribosyl 1,2-cyclic phosphate phosphodiesterase: LXD69_14175.
- Pyruvate <=> Acetyl-CoA. Pyruvate + CoA + NAD+ <=> Acetyl-CoA + CO2 + NADH + H+ (R00209, EC 1.2.1.104). Catalysed by pyruvate dehydrogenase E1 component subunit alpha: pdhA (LXD69_01715); pyruvate dehydrogenase E1 component subunit beta: LXD69_08310; dihydrolipoyl dehydrogenase: lpdA; pyruvate dehydrogenase E2 component (dihydrolipoyllysine-residue acetyltransferase): LXD69_01710.
- Pyruvate <=> L-Cysteine. L-Cysteine + H2O <=> Hydrogen sulfide + Pyruvate + Ammonia (R00782, EC 4.4.1.13). Catalysed by cysteine-S-conjugate beta-lyase: LXD69_04415.
- L-Cystine <=> Thiocysteine. L-Cystine + H2O <=> Pyruvate + Ammonia + Thiocysteine (R02408, EC 4.4.1.13). Catalysed by cysteine-S-conjugate beta-lyase: LXD69_04415.
- L-Cysteate <=> 3-Sulfopyruvate. L-Cysteate + 2-Oxoglutarate <=> 3-Sulfopyruvate + L-Glutamate (R02433, EC 2.6.1.1). Catalysed by aspartate aminotransferase: LXD69_02530, LXD69_16790.
- D-Alanine <=> D-Alanyl-D-alanine. ATP + 2 D-Alanine <=> ADP + Orthophosphate + D-Alanyl-D-alanine (R01150, EC 6.3.2.4). Catalysed by D-alanine-D-alanine ligase: LXD69_13220.
- Pyruvate <=> Mercaptopyruvate. Mercaptopyruvate + Thioredoxin <=> Hydrogen sulfide + Pyruvate + Thioredoxin disulfide (R03105, EC 2.8.1.2). Catalysed by thiosulfate/3-mercaptopyruvate sulfurtransferase: LXD69_17765.
- 3-Sulfinylpyruvate <=> 3-Sulfino-L-alanine. 3-Sulfino-L-alanine + 2-Oxoglutarate <=> 3-Sulfinylpyruvate + L-Glutamate (R02619, EC 2.6.1.1). Catalysed by aspartate aminotransferase: LXD69_02530, LXD69_16790.
- L-Cysteine + [Enzyme]-cysteine <=> [Enzyme]-S-sulfanylcysteine. [Enzyme]-cysteine + L-Cysteine <=> [Enzyme]-S-sulfanylcysteine + L-Alanine (R07460, EC 2.8.1.7). Catalysed by cysteine desulfurase: LXD69_12675.
- Mercaptopyruvate <=> L-Cysteine. L-Cysteine + 2-Oxoglutarate <=> Mercaptopyruvate + Glutamate (R00896, EC 2.6.1.1). Catalysed by aspartate aminotransferase: LXD69_02530, LXD69_16790.
- Methylglyoxal <=> Hydroxyacetone. Methylglyoxal + NADPH + H+ <=> Hydroxyacetone + NADP+ (R02528, EC 1.1.1.-). Catalysed by NADP-dependent alcohol dehydrogenase: LXD69_04590.
- Phosphoenolpyruvate <=> Pyruvate. Nucleoside triphosphate + Pyruvate <=> NDP + Phosphoenolpyruvate (R02320, EC 2.7.1.40). Catalysed by pyruvate kinase: pyk.
- Oxaloacetate <=> L-Aspartate. L-Aspartate + H2O + Oxygen <=> Oxaloacetate + Ammonia + Hydrogen peroxide (R00357, EC 1.4.3.16). Catalysed by L-aspartate oxidase: nadB.
- 2-Oxoglutarate <=> Succinyl-CoA. 2-Oxoglutarate + CoA + NAD+ <=> Succinyl-CoA + CO2 + NADH + H+ (R08549, EC 1.2.1.105). Catalysed by 2-oxoglutarate dehydrogenase E1 component: LXD69_06740; dihydrolipoyl dehydrogenase: lpdA; 2-oxoglutarate dehydrogenase E2 component (dihydrolipoamide succinyltransferase): odhB, LXD69_10555.
- D-Glutamate <=> D-Glutamine. D-Glutamine + H2O <=> D-Glutamate + Ammonia (R01579, EC 3.5.1.2). Catalysed by glutaminase: LXD69_12370.
- Phenylpyruvate <=> 2-Hydroxyphenylacetate. Phenylpyruvate + Oxygen <=> 2-Hydroxyphenylacetate + CO2 (R01372, EC 1.13.11.27). Catalysed by 4-hydroxyphenylpyruvate dioxygenase: hppD.
- 2,5-Dihydroxybenzoate <=> Maleylpyruvate. 2,5-Dihydroxybenzoate + Oxygen <=> Maleylpyruvate (R02656, EC 1.13.11.4). Catalysed by gentisate 1,2-dioxygenase: LXD69_15395.
- L-Phenylalanine <=> 2-Phenylacetamide. L-Phenylalanine + Oxygen <=> 2-Phenylacetamide + CO2 (R00698, EC 1.11.1.21). Catalysed by catalase-peroxidase: katG (LXD69_01320).
- L-Phenylalanine <=> L-Tyrosine. Tetrahydrobiopterin + L-Phenylalanine + Oxygen <=> Dihydrobiopterin + L-Tyrosine + H2O (R01795, EC 1.14.16.1). Catalysed by phenylalanine-4-hydroxylase: LXD69_08940.
- 4-Coumaryl alcohol <=> p-Hydroxyphenyl lignin (R04007, EC 1.11.1.21). Catalysed by catalase-peroxidase: katG.
- Coniferyl alcohol <=> Guaiacyl lignin (R02596, EC 1.11.1.21). Catalysed by catalase-peroxidase: katG.
- Sinapyl alcohol <=> Syringyl lignin (R03919, EC 1.11.1.21). Catalysed by catalase-peroxidase: katG.
- Itaconate <=> Itaconyl-CoA. ATP + Itaconate + CoA <=> ADP + Orthophosphate + Itaconyl-CoA (R02404, EC 6.2.1.5). Catalysed by succinyl-CoA synthetase alpha subunit: sucD; succinyl-CoA synthetase beta subunit: sucC.
- Glycerone phosphate <=> Methylglyoxal. Glycerone phosphate <=> Methylglyoxal + Orthophosphate (R01016, EC 4.2.3.3). Catalysed by methylglyoxal synthase: LXD69_12575.
- GTP <=> Guanosine 3'-diphosphate 5'-triphosphate. ATP + GTP <=> AMP + Guanosine 3'-diphosphate 5'-triphosphate (R00429, EC 2.7.6.5). Catalysed by GTP diphosphokinase / guanosine-3',5'-bis(diphosphate) 3'-diphosphatase: LXD69_12315.
- Guanosine 3'-diphosphate 5'-triphosphate <=> Guanosine 3',5'-bis(diphosphate). Guanosine 3'-diphosphate 5'-triphosphate + H2O <=> Guanosine 3',5'-bis(diphosphate) + Orthophosphate (R03409, EC 3.6.1.11, 3.6.1.40). Catalysed by exopolyphosphatase / guanosine-5'-triphosphate,3'-diphosphate pyrophosphatase: LXD69_14095.
- Guanosine 3',5'-bis(diphosphate) <=> GDP. Guanosine 3',5'-bis(diphosphate) + H2O <=> GDP + Diphosphate (R00336, EC 3.1.7.2). Catalysed by GTP diphosphokinase / guanosine-3',5'-bis(diphosphate) 3'-diphosphatase: LXD69_12315.
- GDP <=> GTP. GTP + Pyruvate <=> GDP + Phosphoenolpyruvate (R00430, EC 2.7.1.40). Catalysed by pyruvate kinase: pyk.
- Xanthosine 5'-phosphate <=> Xanthosine. Xanthosine 5'-phosphate + H2O <=> Xanthosine + Orthophosphate (R02719, EC 3.1.3.5). Catalysed by 5'-nucleotidase: LXD69_11085; 5'/3'-nucleotidase: surE.
- Xanthosine <=> Xanthine. Xanthosine + Orthophosphate <=> Xanthine + alpha-D-Ribose 1-phosphate (R02297, EC 2.4.2.1). Catalysed by purine-nucleoside phosphorylase: LXD69_01895, LXD69_09350.
- dGTP <=> dGMP. dGTP + H2O <=> dGMP + Diphosphate (R01855, EC 3.6.1.-). Catalysed by XTP/dITP diphosphohydrolase: LXD69_17150.
- dGTP <=> Deoxyguanosine. dGTP + H2O <=> Deoxyguanosine + Triphosphate (R01856, EC 3.1.5.1). Catalysed by dGTPase: dgt (LXD69_03800).
- Deoxyguanosine <=> dGMP. dGMP + H2O <=> Deoxyguanosine + Orthophosphate (R01968, EC 3.1.3.5). Catalysed by 5'-nucleotidase: LXD69_11085; 5'/3'-nucleotidase: surE.
- Deoxyguanosine <=> Guanine. Deoxyguanosine + Orthophosphate <=> Guanine + 2-Deoxy-D-ribose 1-phosphate (R01969, EC 2.4.2.1). Catalysed by purine-nucleoside phosphorylase: LXD69_01895, LXD69_09350.
- Dihydrofolate <=> Folate. Dihydrofolate + NAD+ <=> Folate + NADH + H+ (R02235, EC 1.5.1.3). Catalysed by dihydrofolate reductase: LXD69_08040.
- Folate <=> Tetrahydrofolate. Tetrahydrofolate + 2 NAD+ <=> Folate + 2 NADH + 2 H+ (R00937, EC 1.5.1.3). Catalysed by dihydrofolate reductase: LXD69_08040.
- Folinic acid <=> 5,10-Methenyltetrahydrofolate. ATP + Folinic acid + H+ <=> ADP + Orthophosphate + 5,10-Methenyltetrahydrofolate (R02301, EC 6.3.3.2). Catalysed by 5-formyltetrahydrofolate cyclo-ligase: LXD69_05945.
- Tetrahydrofolate <=> 10-Formyltetrahydrofolate. L-Methionyl-tRNA + 10-Formyltetrahydrofolate <=> Tetrahydrofolate + N-Formylmethionyl-tRNA (R03940, EC 2.1.2.9). Catalysed by methionyl-tRNA formyltransferase: fmt (LXD69_09710), LXD69_10955.
- Tetrahydrofolate <=> 5,10-Methenyltetrahydrofolate. 5'-Phosphoribosylglycinamide + 5,10-Methenyltetrahydrofolate + H2O <=> 5'-Phosphoribosyl-N-formylglycinamide + Tetrahydrofolate (R04326, EC 2.1.2.2). Catalysed by phosphoribosylglycinamide formyltransferase 1: LXD69_06125.
- Folate <=> Tetrahydrofolate. Tetrahydrofolate + 2 NADP+ <=> Folate + 2 NADPH + 2 H+ (R00940, EC 1.5.1.3). Catalysed by dihydrofolate reductase: LXD69_08040.
- Dihydrofolate <=> Folate. Dihydrofolate + NADP+ <=> Folate + NADPH + H+ (R02236, EC 1.5.1.3). Catalysed by dihydrofolate reductase: LXD69_08040.
- L-Methionine <=> Methanethiol. O-Acetyl-L-homoserine + Methanethiol <=> L-Methionine + Acetate (R00651, EC 2.5.1.49). Catalysed by O-acetylhomoserine (thiol)-lyase: LXD69_03610.
- Thiosulfate <=> Sulfite. Thiosulfate + Cyanide ion <=> Sulfite + Thiocyanate (R01931, EC 2.8.1.1). Catalysed by thiosulfate/3-mercaptopyruvate sulfurtransferase: LXD69_17765; thiosulfate sulfurtransferase: LXD69_08935.
- Adenosine <=> Adenine. Adenosine + Orthophosphate <=> Adenine + alpha-D-Ribose 1-phosphate (R01561, EC 2.4.2.1). Catalysed by purine-nucleoside phosphorylase: LXD69_01895, LXD69_09350.
- AMP <=> Adenine. AMP + Diphosphate <=> Adenine + 5-Phospho-alpha-D-ribose 1-diphosphate (R00190, EC 2.4.2.7). Catalysed by adenine phosphoribosyltransferase: LXD69_10285.
- dATP <=> dADP. dATP + Pyruvate <=> dADP + Phosphoenolpyruvate (R01138, EC 2.7.1.40). Catalysed by pyruvate kinase: pyk.
- dADP <=> dAMP. ATP + dAMP <=> ADP + dADP (R01547, EC 2.7.4.3). Catalysed by adenylate kinase: LXD69_01135.
- dAMP <=> Deoxyadenosine. dAMP + H2O <=> Deoxyadenosine + Orthophosphate (R02088, EC 3.1.3.5). Catalysed by 5'-nucleotidase: LXD69_11085; 5'/3'-nucleotidase: surE.
- Deoxyadenosine <=> Adenine. Deoxyadenosine + Orthophosphate <=> Adenine + 2-Deoxy-D-ribose 1-phosphate (R02557, EC 2.4.2.1). Catalysed by purine-nucleoside phosphorylase: LXD69_01895, LXD69_09350.
- dAMP <=> Deoxyadenosine. ATP + Deoxyadenosine <=> ADP + dAMP (R02089, EC 2.7.1.76). Catalysed by deoxyadenosine/deoxycytidine kinase: LXD69_03695.
- L-Methionine <=> Methanethiol. L-Methionine + H2O <=> Methanethiol + Ammonia + 2-Oxobutanoate (R00654, EC 4.4.1.11). Catalysed by methionine-gamma-lyase: LXD69_01305.
- L-Methionine <=> L-Methionine S-oxide. L-Methionine + Thioredoxin disulfide + H2O <=> L-Methionine S-oxide + Thioredoxin (R02025, EC 1.8.4.14). Catalysed by L-methionine (R)-S-oxide reductase: LXD69_08645.
- Cob(I)yrinate a,c diamide <=> Adenosyl cobyrinate a,c diamide. Cob(I)yrinate a,c diamide + ATP <=> Adenosyl cobyrinate a,c diamide + Triphosphate (R05220, EC 2.5.1.17). Catalysed by cob(I)alamin adenosyltransferase: LXD69_17805.
- 1-(5'-Phosphoribosyl)-5-amino-4-imidazolecarboxamide <=> 5-Amino-4-imidazolecarboxyamide. 1-(5'-Phosphoribosyl)-5-amino-4-imidazolecarboxamide + Diphosphate <=> 5-Amino-4-imidazolecarboxyamide + 5-Phospho-alpha-D-ribose 1-diphosphate (R04378, EC 2.4.2.7). Catalysed by adenine phosphoribosyltransferase: LXD69_10285.
- Hypoxanthine <=> Deoxyinosine. Deoxyinosine + Orthophosphate <=> Hypoxanthine + 2-Deoxy-D-ribose 1-phosphate (R02748, EC 2.4.2.1). Catalysed by purine-nucleoside phosphorylase: LXD69_01895, LXD69_09350.
- Dimethylallyl diphosphate <=> tRNA containing 6-isopentenyladenosine. Dimethylallyl diphosphate + tRNA adenine <=> Diphosphate + tRNA containing 6-isopentenyladenosine (R01122, EC 2.5.1.75). Catalysed by tRNA dimethylallyltransferase: miaA (LXD69_16255).
- 3-Methyl-2-oxobutanoic acid <=> L-Valine. L-Valine + H2O + NAD+ <=> 3-Methyl-2-oxobutanoic acid + Ammonia + NADH + H+ (R01434, EC 1.4.1.9). Catalysed by leucine dehydrogenase: LXD69_01190.
- 3-Methyl-2-oxobutanoic acid <=> [Dihydrolipoyllysine-residue (2-methylpropanoyl)transferase] S-(2-methylpropanoyl)dihydrolipoyllysine. 3-Methyl-2-oxobutanoic acid + Enzyme N6-(lipoyl)lysine <=> [Dihydrolipoyllysine-residue (2-methylpropanoyl)transferase] S-(2-methylpropanoyl)dihydrolipoyllysine + CO2 (R01701, EC 1.2.4.4). Catalysed by 2-oxoisovalerate dehydrogenase E1 component: LXD69_15260.
- 2-Oxobutanoate <=> 2-(alpha-Hydroxypropyl)thiamine diphosphate. 2-Oxobutanoate + Thiamin diphosphate <=> 2-(alpha-Hydroxypropyl)thiamine diphosphate + CO2 (R10996, EC 1.2.4.4). Catalysed by 2-oxoisovalerate dehydrogenase E1 component: LXD69_15260.
- 2-(alpha-Hydroxypropyl)thiamine diphosphate <=> Enzyme N6-(S-propyldihydrolipoyl)lysine. 2-(alpha-Hydroxypropyl)thiamine diphosphate + Enzyme N6-(lipoyl)lysine <=> Enzyme N6-(S-propyldihydrolipoyl)lysine + Thiamin diphosphate (R10997, EC 1.2.4.4). Catalysed by 2-oxoisovalerate dehydrogenase E1 component: LXD69_15260.
- (S)-3-Methyl-2-oxopentanoic acid <=> L-Isoleucine. L-Isoleucine + NAD+ + H2O <=> (S)-3-Methyl-2-oxopentanoic acid + Ammonia + NADH + H+ (R02196, EC 1.4.1.9). Catalysed by leucine dehydrogenase: LXD69_01190.
- (S)-3-Methyl-2-oxopentanoic acid <=> [Dihydrolipoyllysine-residue (2-methylpropanoyl)transferase] S-(2-methylbutanoyl)dihydrolipoyllysine. (S)-3-Methyl-2-oxopentanoic acid + Enzyme N6-(lipoyl)lysine <=> [Dihydrolipoyllysine-residue (2-methylpropanoyl)transferase] S-(2-methylbutanoyl)dihydrolipoyllysine + CO2 (R04225, EC 1.2.4.4). Catalysed by 2-oxoisovalerate dehydrogenase E1 component: LXD69_15260.
- D-Fructose 1-phosphate <=> Glycerone phosphate. D-Fructose 1-phosphate <=> Glycerone phosphate + D-Glyceraldehyde (R02568, EC 4.1.2.13). Catalysed by fructose-bisphosphate aldolase, class II: fbaA.
- CTP <=> CMP. CTP + H2O <=> CMP + Diphosphate (R00515, EC 3.6.1.-). Catalysed by nucleoside triphosphate pyrophosphatase: LXD69_14880.
- CMP <=> Cytidine. CMP + H2O <=> Cytidine + Orthophosphate (R00511, EC 3.1.3.5). Catalysed by 5'-nucleotidase: LXD69_11085; 5'/3'-nucleotidase: surE.
- Cytidine <=> Uridine. Cytidine + H2O <=> Uridine + Ammonia (R01878, EC 3.5.4.5). Catalysed by cytidine deaminase: LXD69_01720.
- CMP <=> Cytidine. ATP + Cytidine <=> ADP + CMP (R00513, EC 2.7.1.48). Catalysed by uridine kinase: udk (LXD69_09550).
- CMP <=> Cytidine. UTP + Cytidine <=> UDP + CMP (R00516). Catalysed by uridine kinase: udk.
- CMP <=> Cytidine. GTP + Cytidine <=> GDP + CMP (R00517, EC 2.7.1.48). Catalysed by uridine kinase: udk.
- CMP <=> Cytidine. dATP + Cytidine <=> dADP + CMP (R01548). Catalysed by uridine kinase: udk.
- CMP <=> Cytidine. dGTP + Cytidine <=> dGDP + CMP (R02091). Catalysed by uridine kinase: udk.
- CMP <=> Cytidine. dCTP + Cytidine <=> dCDP + CMP (R02371). Catalysed by uridine kinase: udk.
- CMP <=> Cytidine. dUTP + Cytidine <=> dUDP + CMP (R02372). Catalysed by uridine kinase: udk.
- CDP <=> CMP. ATP + CMP <=> ADP + CDP (R00512, EC 2.7.4.25). Catalysed by CMP/dCMP kinase: cmk (LXD69_01370).
- dUMP <=> dCMP. dCMP + H2O <=> dUMP + Ammonia (R01663, EC 3.5.4.12). Catalysed by dCMP deaminase: LXD69_03850.
- D-Proline <=> 1-Pyrroline-2-carboxylate. D-Proline + Oxygen <=> 1-Pyrroline-2-carboxylate + Hydrogen peroxide (R02894, EC 1.4.3.3). Catalysed by D-amino-acid oxidase: LXD69_00715.
- L-Serine <=> Dehydroalanine. L-Serine <=> Dehydroalanine + H2O (R00590, EC 4.3.1.17). Catalysed by L-serine dehydratase: LXD69_15220.
- L-Serine <=> L-Cysteine. L-Serine + Hydrogen sulfide <=> L-Cysteine + H2O (R00891, EC 4.2.1.22). Catalysed by cystathionine beta-synthase: LXD69_09180, LXD69_10340.
- L-Serine <=> 5,10-Methylenetetrahydromethanopterin. L-Serine + 5,6,7,8-Tetrahydromethanopterin <=> 5,10-Methylenetetrahydromethanopterin + Glycine + H2O (R09099, EC 2.1.2.1). Catalysed by glycine hydroxymethyltransferase: LXD69_13560.
- Chitobiose <=> N-Acetyl-D-glucosamine. Chitobiose + H2O <=> 2 N-Acetyl-D-glucosamine (R00022, EC 3.2.1.52). Catalysed by hexosaminidase: LXD69_10515.
- Uroporphyrinogen I <=> Coproporphyrinogen I. Uroporphyrinogen I <=> Coproporphyrinogen I + 4 CO2 (R04972, EC 4.1.1.37). Catalysed by uroporphyrinogen decarboxylase: hemE.
- Protoporphyrin <=> Magnesium protoporphyrin. ATP + Protoporphyrin + Magnesium cation + H2O <=> ADP + Orthophosphate + Magnesium protoporphyrin + 2 H+ (R03877, EC 6.6.1.1). Catalysed by magnesium chelatase subunit I: LXD69_17060.
- Heme <=> Heme O. Heme + H2O + trans,trans-Farnesyl diphosphate <=> Heme O + Diphosphate (R07411, EC 2.5.1.141). Catalysed by heme o synthase: cyoE (LXD69_07780).
- Heme O <=> Heme A. Heme O + H2O + 2 Acceptor <=> Heme A + 2 Reduced acceptor (R07412, EC 1.17.99.9). Catalysed by heme a synthase: LXD69_16780.
- Hydroxyproline <=> L-1-Pyrroline-3-hydroxy-5-carboxylate. Hydroxyproline + NAD+ <=> L-1-Pyrroline-3-hydroxy-5-carboxylate + NADH + H+ (R03291, EC 1.5.1.2). Catalysed by pyrroline-5-carboxylate reductase: proC.
- Hydroxyproline <=> L-1-Pyrroline-3-hydroxy-5-carboxylate. Hydroxyproline + NADP+ <=> L-1-Pyrroline-3-hydroxy-5-carboxylate + NADPH + H+ (R03293, EC 1.5.1.2). Catalysed by pyrroline-5-carboxylate reductase: proC.
- alpha-D-Ribose 1-phosphate <=> D-Ribose 5-phosphate (R01057, EC 5.4.2.2). Catalysed by phosphoglucomutase: LXD69_09830.
- UMP <=> UTP. UTP + H2O <=> UMP + Diphosphate (R00662, EC 3.6.1.-). Catalysed by nucleoside triphosphate pyrophosphatase: LXD69_14880.
- UMP <=> Uridine. UMP + H2O <=> Uridine + Orthophosphate (R00963, EC 3.1.3.5). Catalysed by 5'-nucleotidase: LXD69_11085; 5'/3'-nucleotidase: surE.
- UMP <=> Uracil. UMP + Diphosphate <=> Uracil + 5-Phospho-alpha-D-ribose 1-diphosphate (R00966, EC 2.4.2.9). Catalysed by uracil phosphoribosyltransferase: upp (LXD69_05410); pyrimidine operon attenuation protein / uracil phosphoribosyltransferase: LXD69_10895, pyrR (LXD69_14035).
- UMP <=> Uridine. UTP + Uridine <=> UDP + UMP (R00967). Catalysed by uridine kinase: udk.
- UMP <=> Uridine. GTP + Uridine <=> GDP + UMP (R00968, EC 2.7.1.48). Catalysed by uridine kinase: udk.
- UMP <=> Uridine. ITP + Uridine <=> IDP + UMP (R00970). Catalysed by uridine kinase: udk.
- UMP <=> Uridine. dGTP + Uridine <=> dGDP + UMP (R01880). Catalysed by uridine kinase: udk.
- UMP <=> Uridine. dTTP + Uridine <=> dTDP + UMP (R02097). Catalysed by uridine kinase: udk.
- UMP <=> Uridine. dCTP + Uridine <=> dCDP + UMP (R02327). Catalysed by uridine kinase: udk.
- UMP <=> Uridine. dUTP + Uridine <=> dUDP + UMP (R02332). Catalysed by uridine kinase: udk.
- Thiamin diphosphate <=> Thiamin monophosphate. Thiamin diphosphate + H2O <=> Thiamin monophosphate + Orthophosphate (R00615, EC 3.6.1.-). Catalysed by ribosome biogenesis GTPase / thiamine phosphate phosphatase: rsgA.
- Thiamin diphosphate <=> Thiamin triphosphate. Thiamin diphosphate + ADP <=> Thiamin triphosphate + AMP (R11319, EC 2.7.4.3). Catalysed by adenylate kinase: LXD69_01135.
- Menaquinone <=> Menaquinol. Menaquinone + H+ + NADH <=> Menaquinol + NAD+ (R02964, EC 1.6.5.2). Catalysed by NAD(P)H dehydrogenase (quinone): LXD69_06770.
- 2-Polyprenyl-6-methoxy-1,4-benzoquinone <=> 2-Polyprenyl-3-methyl-6-methoxy-1,4-benzoquinone. 2-Polyprenyl-6-methoxy-1,4-benzoquinone + S-Adenosyl-L-methionine <=> 2-Polyprenyl-3-methyl-6-methoxy-1,4-benzoquinone + S-Adenosyl-L-homocysteine (R08774). Catalysed by demethylmenaquinone methyltransferase / 2-methoxy-6-polyprenyl-1,4-benzoquinol methylase: ubiE.
- Links Ubiquinol and Ubiquinone. 2 Ubiquinol + Oxygen + 4 H+ <=> 2 Ubiquinone + 2 H2O + 4 H+ (R11325, EC 7.1.1.7). Catalysed by cytochrome bd ubiquinol oxidase subunit I: LXD69_00130; cytochrome bd ubiquinol oxidase subunit II: cydB (LXD69_00125).
- meso-2,6-Diaminoheptanedioate <=> UDP-N-acetylmuramoyl-L-alanyl-gamma-D-glutamyl-meso-2,6-diaminopimelate. ATP + UDP-N-acetylmuramoyl-L-alanyl-D-glutamate + meso-2,6-Diaminoheptanedioate <=> ADP + Orthophosphate + UDP-N-acetylmuramoyl-L-alanyl-gamma-D-glutamyl-meso-2,6-diaminopimelate (R02788, EC 6.3.2.13). Catalysed by UDP-N-acetylmuramoyl-L-alanyl-D-glutamate--2,6-diaminopimelate ligase: LXD69_02205.
- UDP-N-acetylmuramoyl-L-alanyl-gamma-D-glutamyl-meso-2,6-diaminopimelate <=> UDP-N-acetylmuramoyl-L-alanyl-D-glutamyl-6-carboxy-L-lysyl-D-alanyl-D-alanine. ATP + UDP-N-acetylmuramoyl-L-alanyl-gamma-D-glutamyl-meso-2,6-diaminopimelate + D-Alanyl-D-alanine <=> ADP + Orthophosphate + UDP-N-acetylmuramoyl-L-alanyl-D-glutamyl-6-carboxy-L-lysyl-D-alanyl-D-alanine (R04617, EC 6.3.2.10). Catalysed by Alr-MurF fusion protein: LXD69_03945; UDP-N-acetylmuramoyl-tripeptide--D-alanyl-D-alanine ligase: LXD69_01740.

The pathway described above: Metabolic pathways - Flavobacterium sediminilitoris
KEGG pathway fsd01100
